Biosynthesis of cofactors - Acinetobacter defluvii (part 1 of 2)
KEGG pathway adv01240
Organism: Acinetobacter defluvii (Prokaryotes > Bacteria > other Gammaproteobacteria > Acinetobacter)
Projected from a reference pathway through KEGG orthologs, so not all of it need apply to this organism.
Class: Pathway map

Heme biosynthesis, plants and bacteria, glutamate => heme (module M00121, complete in this genome):
1. L-Glutamate => L-Glutamyl-tRNA(Glu). tRNA(Glu) + L-Glutamate + ATP <=> L-Glutamyl-tRNA(Glu) + Diphosphate + AMP (R05578, EC 6.1.1.17). Catalysed by glutamyl-tRNA synthetase: DJ533_17595.
2. L-Glutamyl-tRNA(Glu) => (S)-4-Amino-5-oxopentanoate. L-Glutamyl-tRNA(Glu) + NADPH + H+ <=> (S)-4-Amino-5-oxopentanoate + tRNA(Glu) + NADP+ (R04109, EC 1.2.1.70). Catalysed by glutamyl-tRNA reductase: DJ533_06600.
3. (S)-4-Amino-5-oxopentanoate => 5-Aminolevulinate. 5-Aminolevulinate <=> (S)-4-Amino-5-oxopentanoate (R02272, EC 5.4.3.8). Catalysed by glutamate-1-semialdehyde 2,1-aminomutase: hemL (DJ533_07770).
4. 5-Aminolevulinate => Porphobilinogen. 2 5-Aminolevulinate <=> Porphobilinogen + 2 H2O (R00036, EC 4.2.1.24). Catalysed by porphobilinogen synthase: hemB (DJ533_15025).
5. Porphobilinogen => Hydroxymethylbilane. 4 Porphobilinogen + H2O <=> Hydroxymethylbilane + 4 Ammonia (R00084, EC 2.5.1.61). Catalysed by hydroxymethylbilane synthase: hemC (DJ533_04305).
6. Hydroxymethylbilane => Uroporphyrinogen III. Hydroxymethylbilane <=> Uroporphyrinogen III + H2O (R03165, EC 4.2.1.75). Catalysed by uroporphyrinogen-III synthase: DJ533_04310.
7. Uroporphyrinogen III => Coproporphyrinogen III. Uroporphyrinogen III <=> Coproporphyrinogen III + 4 CO2 (R03197, EC 4.1.1.37). Catalysed by uroporphyrinogen decarboxylase: DJ533_12310.
8. Coproporphyrinogen III => Protoporphyrinogen IX. Coproporphyrinogen III + Oxygen <=> Protoporphyrinogen IX + 2 CO2 + 2 H2O (R03220, EC 1.3.3.3). Catalysed by coproporphyrinogen III oxidase: hemF (DJ533_04760). Alternatively: Coproporphyrinogen III + 2 S-Adenosyl-L-methionine <=> Protoporphyrinogen IX + 2 CO2 + 2 L-Methionine + 2 5'-Deoxyadenosine (R06895, EC 1.3.98.3). Catalysed by oxygen-independent coproporphyrinogen III oxidase: hemN (DJ533_04765).
9. Protoporphyrinogen IX => Protoporphyrin. Protoporphyrinogen IX + 3 Acceptor <=> Protoporphyrin + 3 Reduced acceptor (R12605, EC 1.3.99.-). Catalysed by protoporphyrinogen IX oxidase: hemJ (DJ533_15375).
10. Protoporphyrin => Heme. Protoporphyrin + Fe2+ <=> Heme + 2 H+ (R00310, EC 4.98.1.1). Catalysed by protoporphyrin/coproporphyrin ferrochelatase: DJ533_04645.

Pimeloyl-ACP biosynthesis, BioC-BioH pathway, malonyl-ACP => pimeloyl-ACP (module M00572, complete in this genome):
1. Malonyl-[acyl-carrier protein] => Malonyl-[acp] methyl ester. S-Adenosyl-L-methionine + Malonyl-[acyl-carrier protein] <=> S-Adenosyl-L-homocysteine + Malonyl-[acp] methyl ester (R09543, EC 2.1.1.197). Catalysed by malonyl-CoA O-methyltransferase: bioC (DJ533_14855).
2. Malonyl-[acp] methyl ester => 3-Ketoglutaryl-[acp] methyl ester. Malonyl-[acp] methyl ester + Malonyl-[acyl-carrier protein] <=> 3-Ketoglutaryl-[acp] methyl ester + CO2 + Acyl-carrier protein (R10115, EC 2.3.1.179, 2.3.1.41). Catalysed by 3-oxoacyl-[acyl-carrier-protein] synthase I: DJ533_15370, DJ533_15475; 3-oxoacyl-[acyl-carrier-protein] synthase II: DJ533_15460.
3. 3-Ketoglutaryl-[acp] methyl ester => 3-Hydroxyglutaryl-[acp] methyl ester. 3-Ketoglutaryl-[acp] methyl ester + NADPH + H+ <=> 3-Hydroxyglutaryl-[acp] methyl ester + NADP+ (R10116, EC 1.1.1.100). Catalysed by 3-oxoacyl-[acyl-carrier protein] reductase: DJ533_10230, DJ533_11620, fabG (DJ533_14790), fabG (DJ533_15465).
4. 3-Hydroxyglutaryl-[acp] methyl ester => Enoylglutaryl-[acp] methyl ester. 3-Hydroxyglutaryl-[acp] methyl ester <=> Enoylglutaryl-[acp] methyl ester + H2O (R10117, EC 4.2.1.59). Catalysed by 3-hydroxyacyl-[acyl-carrier-protein] dehydratase: fabZ (DJ533_08535).
5. Enoylglutaryl-[acp] methyl ester => Glutaryl-[acp] methyl ester. Enoylglutaryl-[acp] methyl ester + NADPH + H+ <=> Glutaryl-[acp] methyl ester + NADP+ (R10118, EC 1.3.1.10). Catalysed by enoyl-[acyl-carrier protein] reductase I: DJ533_15680.
6. Glutaryl-[acp] methyl ester => 3-Ketopimeloyl-[acp] methyl ester. Glutaryl-[acp] methyl ester + Malonyl-[acyl-carrier protein] <=> 3-Ketopimeloyl-[acp] methyl ester + CO2 + Acyl-carrier protein (R10119, EC 2.3.1.179, 2.3.1.41). Catalysed by 3-oxoacyl-[acyl-carrier-protein] synthase I: DJ533_15370, DJ533_15475; 3-oxoacyl-[acyl-carrier-protein] synthase II: DJ533_15460.
7. 3-Ketopimeloyl-[acp] methyl ester => 3-Hydroxypimeloyl-[acp] methyl ester. 3-Ketopimeloyl-[acp] methyl ester + NADPH + H+ <=> 3-Hydroxypimeloyl-[acp] methyl ester + NADP+ (R10120, EC 1.1.1.100). Catalysed by 3-oxoacyl-[acyl-carrier protein] reductase: DJ533_10230, DJ533_11620, fabG.
8. 3-Hydroxypimeloyl-[acp] methyl ester => Enoylpimeloyl-[acp] methyl ester. 3-Hydroxypimeloyl-[acp] methyl ester <=> Enoylpimeloyl-[acp] methyl ester + H2O (R10121, EC 4.2.1.59). Catalysed by 3-hydroxyacyl-[acyl-carrier-protein] dehydratase: fabZ.
9. Enoylpimeloyl-[acp] methyl ester => Pimeloyl-[acyl-carrier protein] methyl ester. Enoylpimeloyl-[acp] methyl ester + NADPH + H+ <=> Pimeloyl-[acyl-carrier protein] methyl ester + NADP+ (R10122, EC 1.3.1.10). Catalysed by enoyl-[acyl-carrier protein] reductase I: DJ533_15680.
10. Pimeloyl-[acyl-carrier protein] methyl ester => Pimeloyl-[acyl-carrier protein]. Pimeloyl-[acyl-carrier protein] methyl ester + H2O <=> Pimeloyl-[acyl-carrier protein] + Methanol (R09725, EC 3.1.1.85). Catalysed by pimeloyl-[acyl-carrier protein] methyl ester esterase: DJ533_14870.

Siroheme biosynthesis, glutamyl-tRNA => siroheme (module M00846, complete in this genome):
1. L-Glutamyl-tRNA(Glu) => (S)-4-Amino-5-oxopentanoate. Reaction R04109 (DJ533_06600), as in step 2 of module M00121.
2. (S)-4-Amino-5-oxopentanoate => 5-Aminolevulinate. Reaction R02272 (hemL), as in step 3 of module M00121.
3. 5-Aminolevulinate => Porphobilinogen. Reaction R00036 (hemB), as in step 4 of module M00121.
4. Porphobilinogen => Hydroxymethylbilane. Reaction R00084 (hemC), as in step 5 of module M00121.
5. Hydroxymethylbilane => Uroporphyrinogen III. Reaction R03165 (DJ533_04310), as in step 6 of module M00121.
6. Uroporphyrinogen III => Precorrin 2. 2 S-Adenosyl-L-methionine + Uroporphyrinogen III <=> 2 S-Adenosyl-L-homocysteine + Precorrin 2 (R03194, EC 2.1.1.107). Catalysed by uroporphyrin-III C-methyltransferase / precorrin-2 dehydrogenase / sirohydrochlorin ferrochelatase: cobA (DJ533_13880).
7. Precorrin 2 => Sirohydrochlorin. Precorrin 2 + NAD+ <=> Sirohydrochlorin + NADH + H+ (R03947, EC 1.3.1.76). Catalysed by uroporphyrin-III C-methyltransferase / precorrin-2 dehydrogenase / sirohydrochlorin ferrochelatase: cobA.
8. Sirohydrochlorin => Siroheme. Siroheme + 2 H+ <=> Fe2+ + Sirohydrochlorin (R02864, EC 4.99.1.4). Catalysed by uroporphyrin-III C-methyltransferase / precorrin-2 dehydrogenase / sirohydrochlorin ferrochelatase: cobA.

Tetrahydrofolate biosynthesis, GTP => THF (module M00126, complete in this genome):
1. GTP => Formamidopyrimidine nucleoside triphosphate. GTP + H2O <=> Formamidopyrimidine nucleoside triphosphate (R00428, EC 3.5.4.16). Catalysed by GTP cyclohydrolase IA: folE (DJ533_08195).
2. Formamidopyrimidine nucleoside triphosphate => 2,5-Diaminopyrimidine nucleoside triphosphate. Formamidopyrimidine nucleoside triphosphate + H2O <=> 2,5-Diaminopyrimidine nucleoside triphosphate + Formate (R05046, EC 3.5.4.16). Catalysed by GTP cyclohydrolase IA: folE.
3. 2,5-Diaminopyrimidine nucleoside triphosphate <=> 2,5-Diamino-6-(5'-triphosphoryl-3',4'-trihydroxy-2'-oxopentyl)-amino-4-oxopyrimidine (R05048, EC 3.5.4.16). Catalysed by GTP cyclohydrolase IA: folE.
4. 2,5-Diamino-6-(5'-triphosphoryl-3',4'-trihydroxy-2'-oxopentyl)-amino-4-oxopyrimidine => 7,8-Dihydroneopterin 3'-triphosphate. 7,8-Dihydroneopterin 3'-triphosphate + H2O <=> 2,5-Diamino-6-(5'-triphosphoryl-3',4'-trihydroxy-2'-oxopentyl)-amino-4-oxopyrimidine (R04639, EC 3.5.4.16). Catalysed by GTP cyclohydrolase IA: folE.
5. 7,8-Dihydroneopterin 3'-triphosphate => Dihydroneopterin phosphate. Reaction R04638. No gene is listed for this step.
6. Dihydroneopterin phosphate => 7,8-Dihydroneopterin. Reaction R04621. No gene is listed for this step.
* Alternative to steps 5-6: 7,8-Dihydroneopterin 3'-triphosphate => 7,8-Dihydroneopterin. 7,8-Dihydroneopterin 3'-triphosphate + 3 H2O <=> 7,8-Dihydroneopterin + 3 Orthophosphate (R04620, EC 3.1.3.1). Catalysed by alkaline phosphatase D: DJ533_14155.
7. 7,8-Dihydroneopterin => 6-(Hydroxymethyl)-7,8-dihydropterin. 7,8-Dihydroneopterin <=> Glycolaldehyde + 6-(Hydroxymethyl)-7,8-dihydropterin (R03504, EC 4.1.2.25). Catalysed by 7,8-dihydroneopterin aldolase/epimerase/oxygenase: folB (DJ533_07925).
8. 6-(Hydroxymethyl)-7,8-dihydropterin => 6-Hydroxymethyl-7,8-dihydropterin diphosphate. ATP + 6-(Hydroxymethyl)-7,8-dihydropterin <=> AMP + 6-Hydroxymethyl-7,8-dihydropterin diphosphate (R03503, EC 2.7.6.3). Catalysed by 2-amino-4-hydroxy-6-hydroxymethyldihydropteridine diphosphokinase: DJ533_07930, folK (DJ533_15765).
9. From the product of step 7: 6-(Hydroxymethyl)-7,8-dihydropterin => Dihydropteroate. 6-(Hydroxymethyl)-7,8-dihydropterin + 4-Aminobenzoate <=> Dihydropteroate + H2O (R03066, EC 2.5.1.15). Catalysed by dihydropteroate synthase: folP (DJ533_14175).
10. From the product of step 8: 6-Hydroxymethyl-7,8-dihydropterin diphosphate => Dihydropteroate. 6-Hydroxymethyl-7,8-dihydropterin diphosphate + 4-Aminobenzoate <=> Diphosphate + Dihydropteroate (R03067, EC 2.5.1.15). Catalysed by dihydropteroate synthase: folP.
11. Dihydropteroate => Dihydrofolate. ATP + Dihydropteroate + L-Glutamate <=> ADP + Orthophosphate + Dihydrofolate (R02237, EC 6.3.2.12, 6.3.2.17). Catalysed by dihydrofolate synthase / folylpolyglutamate synthase: folC (DJ533_05840).
12. Dihydrofolate <=> Tetrahydrofolate. Tetrahydrofolate + NAD+ <=> Dihydrofolate + NADH + H+ (R00936, EC 1.5.1.3). Catalysed by dihydrofolate reductase: DJ533_01095, DJ533_16530. Alternatively: Tetrahydrofolate + NADP+ <=> Dihydrofolate + NADPH + H+ (R00939, EC 1.5.1.3). Catalysed by dihydrofolate reductase: DJ533_01095, DJ533_16530.

Pyrimidine ribonucleotide biosynthesis, UMP => UDP/UTP,CDP/CTP (module M00052, complete in this genome):
1. UMP <=> UDP. ATP + UMP <=> ADP + UDP (R00158, EC 2.7.4.22). Catalysed by uridylate kinase: pyrH (DJ533_08490).
2. UDP <=> UTP. ATP + UDP <=> ADP + UTP (R00156, EC 2.7.4.6). Catalysed by nucleoside-diphosphate kinase: DJ533_15590.
3. UTP => CTP. ATP + UTP + Ammonia <=> ADP + Orthophosphate + CTP (R00571, EC 6.3.4.2). Catalysed by CTP synthase: DJ533_10305. Alternatively: ATP + UTP + L-Glutamine + H2O <=> ADP + Orthophosphate + CTP + L-Glutamate (R00573, EC 6.3.4.2). Catalysed by CTP synthase: DJ533_10305.
4. CTP <=> CDP. ATP + CDP <=> ADP + CTP (R00570, EC 2.7.4.6). Catalysed by nucleoside-diphosphate kinase: DJ533_15590.

Coenzyme A biosynthesis, pantothenate => CoA (module M00120, complete in this genome):
1. Pantothenate => D-4'-Phosphopantothenate. ATP + Pantothenate <=> ADP + D-4'-Phosphopantothenate (R03018, EC 2.7.1.33). Catalysed by type III pantothenate kinase: DJ533_14930.
2. D-4'-Phosphopantothenate => (R)-4'-Phosphopantothenoyl-L-cysteine. CTP + D-4'-Phosphopantothenate + L-Cysteine <=> CMP + Diphosphate + (R)-4'-Phosphopantothenoyl-L-cysteine (R04231, EC 6.3.2.5). Catalysed by phosphopantothenoylcysteine decarboxylase / phosphopantothenate---cysteine ligase: coaBC (DJ533_16145).
3. (R)-4'-Phosphopantothenoyl-L-cysteine => Pantetheine 4'-phosphate. (R)-4'-Phosphopantothenoyl-L-cysteine <=> Pantetheine 4'-phosphate + CO2 (R03269, EC 4.1.1.36). Catalysed by phosphopantothenoylcysteine decarboxylase / phosphopantothenate---cysteine ligase: coaBC.
4. Pantetheine 4'-phosphate => Dephospho-CoA. ATP + Pantetheine 4'-phosphate <=> Diphosphate + Dephospho-CoA (R03035, EC 2.7.7.3). Catalysed by pantetheine-phosphate adenylyltransferase: coaD (DJ533_06125).
5. Dephospho-CoA => CoA. ATP + Dephospho-CoA <=> ADP + CoA (R00130, EC 2.7.1.24). Catalysed by dephospho-CoA kinase: DJ533_17440.

Biotin biosynthesis, pimeloyl-ACP/CoA => biotin (module M00123, complete in this genome):
1. Pimeloyl-[acyl-carrier protein] => 8-Amino-7-oxononanoate. Pimeloyl-[acyl-carrier protein] + L-Alanine <=> 8-Amino-7-oxononanoate + Acyl-carrier protein + CO2 (R10124, EC 2.3.1.47). Catalysed by 8-amino-7-oxononanoate synthase: DJ533_14860.
2. New starting compound: Pimeloyl-CoA => 8-Amino-7-oxononanoate. Pimeloyl-CoA + L-Alanine <=> 8-Amino-7-oxononanoate + CoA + CO2 (R03210, EC 2.3.1.47). Catalysed by 8-amino-7-oxononanoate synthase: DJ533_14860.
3. 8-Amino-7-oxononanoate => 7,8-Diaminononanoate. S-Adenosyl-L-methionine + 8-Amino-7-oxononanoate <=> S-Adenosyl-4-methylthio-2-oxobutanoate + 7,8-Diaminononanoate (R03231, EC 2.6.1.62). Catalysed by adenosylmethionine---8-amino-7-oxononanoate aminotransferase: bioA (DJ533_14865).
4. 7,8-Diaminononanoate => Dethiobiotin. ATP + 7,8-Diaminononanoate + CO2 <=> ADP + Orthophosphate + Dethiobiotin (R03182, EC 6.3.3.3). Catalysed by dethiobiotin synthetase: bioD (DJ533_14850).
5. Dethiobiotin => Biotin. Dethiobiotin + Sulfur donor + 2 S-Adenosyl-L-methionine + 2 e- + 2 H+ <=> Biotin + 2 L-Methionine + 2 5'-Deoxyadenosine (R01078, EC 2.8.1.6). Catalysed by biotin synthase: bioB (DJ533_10975).

Adenine ribonucleotide biosynthesis, IMP => ADP,ATP (module M00049, complete in this genome):
1. IMP => N6-(1,2-Dicarboxyethyl)-AMP. GTP + IMP + L-Aspartate <=> GDP + Orthophosphate + N6-(1,2-Dicarboxyethyl)-AMP (R01135, EC 6.3.4.4). Catalysed by adenylosuccinate synthase: DJ533_07655.
2. N6-(1,2-Dicarboxyethyl)-AMP => AMP. N6-(1,2-Dicarboxyethyl)-AMP <=> Fumarate + AMP (R01083, EC 4.3.2.2). Catalysed by adenylosuccinate lyase: purB (DJ533_06970).
3. AMP => ADP. ATP + AMP <=> 2 ADP (R00127, EC 2.7.4.3). Catalysed by adenylate kinase: DJ533_14615.
4. ADP => ATP. ATP + NDP <=> ADP + Nucleoside triphosphate (R00331, EC 2.7.4.6). Catalysed by nucleoside-diphosphate kinase: DJ533_15590.

Lipoic acid biosynthesis, plants and bacteria, octanoyl-ACP => dihydrolipoyl-E2/H (module M00881, complete in this genome):
1. Octanoyl-[acp] => [Lipoyl-carrier protein E2]-N6-octanoyl-L-lysine. Octanoyl-[acp] + Lipoyl-carrier protein E2 <=> [Lipoyl-carrier protein E2]-N6-octanoyl-L-lysine + Acyl-carrier protein (R12427, EC 2.3.1.181). Catalysed by lipoyl(octanoyl) transferase: lipB (DJ533_13845).
2. [Lipoyl-carrier protein E2]-N6-octanoyl-L-lysine => Enzyme N6-(dihydrolipoyl)lysine. [Lipoyl-carrier protein E2]-N6-octanoyl-L-lysine + [Fe-S] cluster scaffold protein carrying a [4Fe-4S]2+ cluster + 2 S-Adenosyl-L-methionine + 2 Reduced [2Fe-2S] ferredoxin + 8 H+ <=> Enzyme N6-(dihydrolipoyl)lysine + [Fe-S] cluster scaffold protein + 2 Hydrogen sulfide + 4 Fe2+ + 2 L-Methionine + 2 5'-Deoxyadenosine + 2 Oxidized [2Fe-2S] ferredoxin (R12423, EC 2.8.1.8). Catalysed by lipoyl synthase: lipA (DJ533_07140).
3. From the substrate of step 1: Octanoyl-[acp] => [Glycine cleavage system H]-N6-octanoyl-L-lysine. Octanoyl-[acp] + Glycine cleavage system H <=> [Glycine cleavage system H]-N6-octanoyl-L-lysine + Acyl-carrier protein (R12428, EC 2.3.1.181). Catalysed by lipoyl(octanoyl) transferase: lipB.
4. [Glycine cleavage system H]-N6-octanoyl-L-lysine => Dihydrolipoylprotein. [Glycine cleavage system H]-N6-octanoyl-L-lysine + [Fe-S] cluster scaffold protein carrying a [4Fe-4S]2+ cluster + 2 S-Adenosyl-L-methionine + 2 Reduced [2Fe-2S] ferredoxin + 8 H+ <=> Dihydrolipoylprotein + [Fe-S] cluster scaffold protein + 2 Hydrogen sulfide + 4 Fe2+ + 2 L-Methionine + 2 5'-Deoxyadenosine + 2 Oxidized [2Fe-2S] ferredoxin (R12424, EC 2.8.1.8). Catalysed by lipoyl synthase: lipA.

Glutathione biosynthesis, glutamate => glutathione (module M00118, complete in this genome):
1. L-Glutamate => gamma-L-Glutamyl-L-cysteine. ATP + L-Glutamate + L-Cysteine <=> ADP + Orthophosphate + gamma-L-Glutamyl-L-cysteine (R00894, EC 6.3.2.2). Catalysed by glutamate---cysteine ligase: DJ533_17815.
2. gamma-L-Glutamyl-L-cysteine => Glutathione. ATP + gamma-L-Glutamyl-L-cysteine + Glycine <=> ADP + Orthophosphate + Glutathione (R00497, EC 6.3.2.3). Catalysed by glutathione synthase: gshB (DJ533_03000).

Riboflavin biosynthesis, plants and bacteria, GTP => riboflavin/FMN/FAD (module M00125, partly present):
1. GTP => 2,5-Diamino-6-(5-phospho-D-ribosylamino)pyrimidin-4(3H)-one. GTP + 4 H2O <=> Formate + 2,5-Diamino-6-(5-phospho-D-ribosylamino)pyrimidin-4(3H)-one + 2 Orthophosphate (R00425, EC 3.5.4.25). Catalysed by GTP cyclohydrolase II: ribA (DJ533_04770); 3,4-dihydroxy 2-butanone 4-phosphate synthase / GTP cyclohydrolase II: DJ533_18020.
2. 2,5-Diamino-6-(5-phospho-D-ribosylamino)pyrimidin-4(3H)-one => 5-Amino-6-(5'-phosphoribosylamino)uracil. 2,5-Diamino-6-(5-phospho-D-ribosylamino)pyrimidin-4(3H)-one + H2O <=> 5-Amino-6-(5'-phosphoribosylamino)uracil + Ammonia (R03459, EC 3.5.4.26). Catalysed by diaminohydroxyphosphoribosylaminopyrimidine deaminase / 5-amino-6-(5-phosphoribosylamino)uracil reductase: ribD (DJ533_04105).
3. 5-Amino-6-(5'-phosphoribosylamino)uracil => 5-Amino-6-(5'-phospho-D-ribitylamino)uracil. 5-Amino-6-(5'-phospho-D-ribitylamino)uracil + NADP+ <=> 5-Amino-6-(5'-phosphoribosylamino)uracil + NADPH + H+ (R03458, EC 1.1.1.193). Catalysed by diaminohydroxyphosphoribosylaminopyrimidine deaminase / 5-amino-6-(5-phosphoribosylamino)uracil reductase: ribD.
4. 5-Amino-6-(5'-phospho-D-ribitylamino)uracil => 5-Amino-6-(1-D-ribitylamino)uracil. Reaction R07280. No gene is listed for this step.
5. New starting compound: D-Ribulose 5-phosphate => L-3,4-Dihydroxybutan-2-one 4-phosphate. D-Ribulose 5-phosphate <=> L-3,4-Dihydroxybutan-2-one 4-phosphate + Formate (R07281, EC 4.1.99.12). Catalysed by 3,4-dihydroxy 2-butanone 4-phosphate synthase: ribB (DJ533_13765); 3,4-dihydroxy 2-butanone 4-phosphate synthase / GTP cyclohydrolase II: DJ533_18020.
6. 5-Amino-6-(1-D-ribitylamino)uracil + L-3,4-Dihydroxybutan-2-one 4-phosphate => 6,7-Dimethyl-8-(D-ribityl)lumazine. 5-Amino-6-(1-D-ribitylamino)uracil + L-3,4-Dihydroxybutan-2-one 4-phosphate <=> 6,7-Dimethyl-8-(D-ribityl)lumazine + 2 H2O + Orthophosphate (R04457, EC 2.5.1.78). Catalysed by 6,7-dimethyl-8-ribityllumazine synthase: ribE (DJ533_18025).
7. 6,7-Dimethyl-8-(D-ribityl)lumazine => Riboflavin. 2 6,7-Dimethyl-8-(D-ribityl)lumazine <=> Riboflavin + 5-Amino-6-(1-D-ribitylamino)uracil (R00066, EC 2.5.1.9). Catalysed by riboflavin synthase: DJ533_04115, DJ533_10105.
8. Riboflavin => FMN. ATP + Riboflavin <=> ADP + FMN (R00549, EC 2.7.1.26). Catalysed by riboflavin kinase / FMN adenylyltransferase: ribF (DJ533_18355).
9. FMN => FAD. ATP + FMN <=> Diphosphate + FAD (R00161, EC 2.7.7.2). Catalysed by riboflavin kinase / FMN adenylyltransferase: ribF.

Ubiquinone biosynthesis, prokaryotes, chorismate (+ polyprenyl-PP) => ubiquinol (module M00117, partly present):
1. Chorismate <=> 4-Hydroxybenzoate. 4-Hydroxybenzoate + Pyruvate <=> Chorismate (R01302, EC 4.1.3.40). Catalysed by chorismate lyase: DJ533_13570.
2. 4-Hydroxybenzoate + all-trans-Polyprenyl diphosphate => 4-Hydroxy-3-polyprenylbenzoate. all-trans-Polyprenyl diphosphate + 4-Hydroxybenzoate <=> 4-Hydroxy-3-polyprenylbenzoate + Diphosphate (R05000, EC 2.5.1.39). Catalysed by 4-hydroxybenzoate polyprenyltransferase: DJ533_13565.
3. 4-Hydroxy-3-polyprenylbenzoate => 2-Polyprenylphenol. Reaction R04985. No gene is listed for this step.
4. 2-Polyprenylphenol => 2-Polyprenyl-6-hydroxyphenol. 2-Polyprenylphenol + NADPH + H+ + Oxygen <=> 2-Polyprenyl-6-hydroxyphenol + NADP+ + H2O (R08768, EC 1.14.13.240). Catalysed by 2-polyprenylphenol 6-hydroxylase: DJ533_14240.
5. 2-Polyprenyl-6-hydroxyphenol => 2-Polyprenyl-6-methoxyphenol. 2-Polyprenyl-6-hydroxyphenol + S-Adenosyl-L-methionine <=> 2-Polyprenyl-6-methoxyphenol + S-Adenosyl-L-homocysteine (R08769, EC 2.1.1.222). Catalysed by 2-polyprenyl-6-hydroxyphenyl methylase / 3-demethylubiquinone-9 3-methyltransferase: ubiG (DJ533_18235).
